Fructose and mannose metabolism in an organism or community that the file does not name
Subsystem of ModelinRefCondition_pgp161_c (bgoli/cbmpy-dev), a genome-scale metabolic model of an organism or community that the file does not name. It holds 3 reactions.
The model file names no subsystems; reactions are grouped by the subsystem or pathway that their identifiers have in BiGG, VMH, KEGG or MetaCyc, so a group may be only a fragment of its pathway.

reaction | equation | compartment | EC | gene rule | PMID
GFUCS: GDP-L-fucose synthase | H+ + Nicotinamide adenine dinucleotide phosphate - reduced + GDP-4-dehydro-6-deoxy-D-mannose -> Nicotinamide adenine dinucleotide phosphate + GDP-L-fucose | cytosol | 1.1.1.271 | - | -
FBA2: D-Fructose 1-phosphate D-glyceraldehyde-3-phosphate-lyase | D-Fructose 1-phosphate <-> D-Glyceraldehyde + Dihydroxyacetone phosphate | cytosol | 4.1.2.13 | - | -
MAN1PT: mannose-1-phosphate guanylyltransferase | H+ + GTP + D-Mannose 1-phosphate -> Diphosphate + GDP-D-mannose | cytosol | 2.7.7.13 | - | -